Pathway: Biosynthesis of secondary metabolites - Marinicellulosiphila megalodicopiae
KEGG pathway mmeg01110
Organism: Marinicellulosiphila megalodicopiae (Prokaryotes > Bacteria > other Gammaproteobacteria > Marinicellulosiphila)
Projected from a reference pathway through KEGG orthologs, so not all of it need apply to this organism.
Only part of this genome's gene assignments is listed here.
Class: Pathway map

## Leucine biosynthesis, 2-oxoisovalerate => 2-oxoisocaproate (module M00432, complete in this genome)
1) 3-Methyl-2-oxobutanoic acid + Acetyl-CoA <=> alpha-Isopropylmalate. Reaction R01213.
2) alpha-Isopropylmalate <=> (2R,3S)-3-Isopropylmalate. alpha-Isopropylmalate <=> 2-Isopropylmaleate + H2O (R03968, EC 4.2.1.33). Catalysed by 3-isopropylmalate/(R)-2-methylmalate dehydratase large subunit: TYM08_P2748. Then: (2R,3S)-3-Isopropylmalate <=> 2-Isopropylmaleate + H2O (R04001, EC 4.2.1.33). Catalysed by 3-isopropylmalate/(R)-2-methylmalate dehydratase large subunit: TYM08_P2748.
3) (2R,3S)-3-Isopropylmalate => 4-Methyl-2-oxopentanoate. (2R,3S)-3-Isopropylmalate + NAD+ <=> (2S)-2-Isopropyl-3-oxosuccinate + NADH + H+ (R04426, EC 1.1.1.85). Catalysed by 3-isopropylmalate dehydrogenase: TYM08_P2750. Then: 4-Methyl-2-oxopentanoate + CO2 <=> (2S)-2-Isopropyl-3-oxosuccinate (R01652). Non-enzymatic.

## C10-C20 isoprenoid biosynthesis, bacteria (module M00364, partly present)
1) Dimethylallyl diphosphate + Isopentenyl diphosphate <=> Geranyl diphosphate. Dimethylallyl diphosphate + Isopentenyl diphosphate <=> Diphosphate + Geranyl diphosphate (R01658, EC 2.5.1.1). Catalysed by farnesyl diphosphate synthase: TYM08_P3400.
2) Geranyl diphosphate + Isopentenyl diphosphate <=> trans,trans-Farnesyl diphosphate. Geranyl diphosphate + Isopentenyl diphosphate <=> Diphosphate + trans,trans-Farnesyl diphosphate (R02003, EC 2.5.1.10). Catalysed by farnesyl diphosphate synthase: TYM08_P3400.
3) trans,trans-Farnesyl diphosphate + Isopentenyl diphosphate <=> Geranylgeranyl diphosphate. Reaction R02061.

## Further reactions
* (R)-2,3-Dihydroxy-3-methylbutanoate <=> 3-Methyl-2-oxobutanoic acid. (R)-2,3-Dihydroxy-3-methylbutanoate <=> 3-Methyl-2-oxobutanoic acid + H2O (R04441, EC 4.2.1.9). Catalysed by dihydroxy-acid dehydratase: TYM08_P3621.
* (R)-2,3-Dihydroxy-3-methylpentanoate <=> (S)-3-Methyl-2-oxopentanoic acid. (R)-2,3-Dihydroxy-3-methylpentanoate <=> (S)-3-Methyl-2-oxopentanoic acid + H2O (R05070, EC 4.2.1.9). Catalysed by dihydroxy-acid dehydratase: TYM08_P3621.
* 5-(5-Phospho-D-ribosylaminoformimino)-1-(5-phosphoribosyl)-imidazole-4-carboxamide <=> N-(5'-Phospho-D-1'-ribulosylformimino)-5-amino-1-(5''-phospho-D-ribosyl)-4-imidazolecarboxamide (R04640, EC 5.3.1.16). Catalysed by phosphoribosylformimino-5-aminoimidazole carboxamide ribotide isomerase: TYM08_P3537.
* N-(5'-Phospho-D-1'-ribulosylformimino)-5-amino-1-(5''-phospho-D-ribosyl)-4-imidazolecarboxamide <=> D-erythro-1-(Imidazol-4-yl)glycerol 3-phosphate. N-(5'-Phospho-D-1'-ribulosylformimino)-5-amino-1-(5''-phospho-D-ribosyl)-4-imidazolecarboxamide + L-Glutamine <=> D-erythro-1-(Imidazol-4-yl)glycerol 3-phosphate + 1-(5'-Phosphoribosyl)-5-amino-4-imidazolecarboxamide + L-Glutamate (R04558, EC 4.3.2.10). Catalysed by imidazole glycerol-phosphate synthase subunit HisF: TYM08_P0967.
* 3-(Imidazol-4-yl)-2-oxopropyl phosphate <=> L-Histidinol phosphate. L-Histidinol phosphate + 2-Oxoglutarate <=> 3-(Imidazol-4-yl)-2-oxopropyl phosphate + L-Glutamate (R03243, EC 2.6.1.9). Catalysed by histidinol-phosphate aminotransferase: TYM08_P2961.
* Uroporphyrinogen III <=> Coproporphyrinogen III. Uroporphyrinogen III <=> Coproporphyrinogen III + 4 CO2 (R03197, EC 4.1.1.37). Catalysed by uroporphyrinogen decarboxylase: TYM08_P3422.
* Glycine <=> Ammonia. Glycine + Tetrahydrofolate + NAD+ <=> 5,10-Methylenetetrahydrofolate + Ammonia + CO2 + NADH + H+ (R01221, EC 1.4.1.27). Catalysed by glycine cleavage system H protein: TYM08_P0991.
* GTP <=> 2,5-Diamino-6-(5-phospho-D-ribosylamino)pyrimidin-4(3H)-one. GTP + 4 H2O <=> Formate + 2,5-Diamino-6-(5-phospho-D-ribosylamino)pyrimidin-4(3H)-one + 2 Orthophosphate (R00425, EC 3.5.4.25). Catalysed by 3,4-dihydroxy 2-butanone 4-phosphate synthase / GTP cyclohydrolase II: TYM08_P0226.
* D-Ribulose 5-phosphate <=> L-3,4-Dihydroxybutan-2-one 4-phosphate. D-Ribulose 5-phosphate <=> L-3,4-Dihydroxybutan-2-one 4-phosphate + Formate (R07281, EC 4.1.99.12). Catalysed by 3,4-dihydroxy 2-butanone 4-phosphate synthase / GTP cyclohydrolase II: TYM08_P0226.
* Demethylmenaquinol <=> Menaquinol. Demethylmenaquinol + S-Adenosyl-L-methionine <=> Menaquinol + S-Adenosyl-L-homocysteine (R09736, EC 2.1.1.163). Catalysed by demethylmenaquinone methyltransferase / 2-methoxy-6-polyprenyl-1,4-benzoquinol methylase: TYM08_P2017.
* 2-Polyprenyl-6-hydroxyphenol <=> 2-Polyprenyl-6-methoxyphenol. 2-Polyprenyl-6-hydroxyphenol + S-Adenosyl-L-methionine <=> 2-Polyprenyl-6-methoxyphenol + S-Adenosyl-L-homocysteine (R08769, EC 2.1.1.222). Catalysed by 2-polyprenyl-6-hydroxyphenyl methylase / 3-demethylubiquinone-9 3-methyltransferase: TYM08_P1040.
* 2-Polyprenyl-6-methoxyphenol <=> 2-Methoxy-6-all-trans-polyprenyl-1,4-benzoquinol. 2-Polyprenyl-6-methoxyphenol + Oxygen <=> 2-Methoxy-6-all-trans-polyprenyl-1,4-benzoquinol + H2O (R12658, EC 1.14.13.-). Catalysed by 2-octaprenyl-6-methoxyphenol hydroxylase: TYM08_P1829.
* 2-Methoxy-6-all-trans-polyprenyl-1,4-benzoquinol <=> 5-Methoxy-2-methyl-3-(all-trans-polyprenyl)benzene-1,4-diol. S-Adenosyl-L-methionine + 2-Methoxy-6-all-trans-polyprenyl-1,4-benzoquinol <=> S-Adenosyl-L-homocysteine + 5-Methoxy-2-methyl-3-(all-trans-polyprenyl)benzene-1,4-diol (R09737, EC 2.1.1.201). Catalysed by demethylmenaquinone methyltransferase / 2-methoxy-6-polyprenyl-1,4-benzoquinol methylase: TYM08_P2017.
* 3-Demethylubiquinol <=> Ubiquinol. S-Adenosyl-L-methionine + 3-Demethylubiquinol <=> S-Adenosyl-L-homocysteine + Ubiquinol (R12657, EC 2.1.1.64). Catalysed by 2-polyprenyl-6-hydroxyphenyl methylase / 3-demethylubiquinone-9 3-methyltransferase: TYM08_P1040.
* D-Mannose 1-phosphate <=> GDP-mannose. GTP + D-Mannose 1-phosphate <=> Diphosphate + GDP-mannose (R00885, EC 2.7.7.13). Catalysed by mannose-1-phosphate guanylyltransferase: TYM08_P0659.
* 4-Phospho-L-aspartate <=> L-Aspartate 4-semialdehyde. L-Aspartate 4-semialdehyde + Orthophosphate + NADP+ <=> 4-Phospho-L-aspartate + NADPH + H+ (R02291, EC 1.2.1.11). Catalysed by aspartate-semialdehyde dehydrogenase: TYM08_P2751.
* Acetyl-CoA + Oxaloacetate <=> Citrate. Citrate + CoA <=> Acetyl-CoA + H2O + Oxaloacetate (R00351, EC 2.3.3.1). Catalysed by citrate synthase: TYM08_P2882.
* Citrate <=> cis-Aconitate. Citrate <=> cis-Aconitate + H2O (R01325, EC 4.2.1.3). Catalysed by aconitate hydratase 2 / 2-methylisocitrate dehydratase: TYM08_P1975.
* cis-Aconitate <=> Isocitrate. Isocitrate <=> cis-Aconitate + H2O (R01900, EC 4.2.1.3). Catalysed by aconitate hydratase 2 / 2-methylisocitrate dehydratase: TYM08_P1975.
* D-Glucose 1-phosphate <=> ADP-glucose. ATP + D-Glucose 1-phosphate <=> Diphosphate + ADP-glucose (R00948, EC 2.7.7.27). Catalysed by glucose-1-phosphate adenylyltransferase: TYM08_P2901.
* Ammonia <=> L-Glutamine. ATP + L-Glutamate + Ammonia <=> ADP + Orthophosphate + L-Glutamine (R00253, EC 6.3.1.2). Catalysed by glutamine synthetase: TYM08_P2124.
* Chorismate <=> Anthranilate. Chorismate + Ammonia <=> Anthranilate + Pyruvate + H2O (R00985, EC 4.1.3.27). Catalysed by anthranilate synthase component II: TYM08_P2558.
* Chorismate <=> Anthranilate. Chorismate + L-Glutamine <=> Anthranilate + Pyruvate + L-Glutamate (R00986, EC 4.1.3.27). Catalysed by anthranilate synthase component II: TYM08_P2558.
* dTDP-4-oxo-2,3,6-trideoxy-D-glucose <=> dTDP-4-amino-2,3,4,6-tetradeoxy-D-glucose. dTDP-4-oxo-2,3,6-trideoxy-D-glucose + L-Glutamate <=> dTDP-4-amino-2,3,4,6-tetradeoxy-D-glucose + 2-Oxoglutarate (R08931, EC 2.6.1.110). Catalysed by dTDP-4-dehydro-2,3,6-trideoxy-D-glucose 4-aminotransferase: TYM08_P0666.
* Phenylpyruvate <=> L-Phenylalanine. L-Phenylalanine + 2-Oxoglutarate <=> Phenylpyruvate + L-Glutamate (R00694, EC 2.6.1.9). Catalysed by histidinol-phosphate aminotransferase: TYM08_P2961.
* Fe-coproporphyrin III <=> Heme. Fe-coproporphyrin III + 2 S-Adenosyl-L-methionine <=> Heme + 2 CO2 + 2 5'-Deoxyadenosine + 2 L-Methionine (R12002, EC 1.3.98.6). Catalysed by AdoMet-dependent heme synthase: TYM08_P2910.
* Acetyl-CoA <=> Malonyl-CoA. ATP + Acetyl-CoA + HCO3- <=> ADP + Orthophosphate + Malonyl-CoA (R00742, EC 6.4.1.2). Catalysed by acetyl-CoA carboxylase, biotin carboxylase subunit: TYM08_P0740.
* Pyruvate <=> Acetyl-CoA. Pyruvate + CoA + NAD+ <=> Acetyl-CoA + CO2 + NADH + H+ (R00209, EC 1.2.1.104). Catalysed by pyruvate dehydrogenase E1 component: TYM08_P2323.
* L-Tyrosine <=> 3-(4-Hydroxyphenyl)pyruvate. L-Tyrosine + 2-Oxoglutarate <=> 3-(4-Hydroxyphenyl)pyruvate + L-Glutamate (R00734, EC 2.6.1.9). Catalysed by histidinol-phosphate aminotransferase: TYM08_P2961.
* L-Valine <=> 3-Methyl-2-oxobutanoic acid. L-Valine + Pyruvate <=> 3-Methyl-2-oxobutanoic acid + L-Alanine (R01215, EC 2.6.1.66). Catalysed by alanine-synthesizing transaminase: TYM08_P0721.
* 2-Oxoglutarate <=> Succinyl-CoA. 2-Oxoglutarate + CoA + NAD+ <=> Succinyl-CoA + CO2 + NADH + H+ (R08549, EC 1.2.1.105). Catalysed by 2-oxoglutarate dehydrogenase E1 component: TYM08_P2877.
* Uroporphyrinogen I <=> Coproporphyrinogen I. Uroporphyrinogen I <=> Coproporphyrinogen I + 4 CO2 (R04972, EC 4.1.1.37). Catalysed by uroporphyrinogen decarboxylase: TYM08_P3422.
* 3-Phospho-D-glycerate <=> 3-Phospho-D-glyceroyl phosphate. ATP + 3-Phospho-D-glycerate <=> ADP + 3-Phospho-D-glyceroyl phosphate (R01512, EC 2.7.2.3). Catalysed by phosphoglycerate kinase: TYM08_P0272.
* L-Serine <=> O-Phospho-L-serine. O-Phospho-L-serine + H2O <=> L-Serine + Orthophosphate (R00582, EC 3.1.3.3). Catalysed by phosphoserine phosphatase: TYM08_P3380.
* 2-(2'-Methylthio)ethylmalic acid <=> 3-(2'-Methylthio)ethylmalic acid (R08620, EC 4.2.1.170). Catalysed by 3-isopropylmalate/(R)-2-methylmalate dehydratase large subunit: TYM08_P2748.
* Ammonia <=> L-Glutamine. L-Glutamine + H2O <=> L-Glutamate + Ammonia (R00256, EC 3.5.1.2). Catalysed by glutaminase: TYM08_P0137.
* ADP <=> ATP. ATP + NDP <=> ADP + Nucleoside triphosphate (R00331, EC 2.7.4.6). Catalysed by nucleoside-diphosphate kinase: TYM08_P2276.
* 2-Polyprenyl-6-methoxyphenol <=> 2-Polyprenyl-6-methoxy-1,4-benzoquinone. 2-Polyprenyl-6-methoxyphenol + Oxygen <=> 2-Polyprenyl-6-methoxy-1,4-benzoquinone + H2O (R08773, EC 1.14.13.-). Catalysed by 2-octaprenyl-6-methoxyphenol hydroxylase: TYM08_P1829.
* 2-Polyprenyl-6-methoxy-1,4-benzoquinone <=> 2-Polyprenyl-3-methyl-6-methoxy-1,4-benzoquinone. 2-Polyprenyl-6-methoxy-1,4-benzoquinone + S-Adenosyl-L-methionine <=> 2-Polyprenyl-3-methyl-6-methoxy-1,4-benzoquinone + S-Adenosyl-L-homocysteine (R08774). Catalysed by demethylmenaquinone methyltransferase / 2-methoxy-6-polyprenyl-1,4-benzoquinol methylase: TYM08_P2017.
* D-Ribose 5-phosphate <=> D-Ribulose 5-phosphate (R01056, EC 5.3.1.6). Catalysed by ribose 5-phosphate isomerase B: TYM08_P1020.
* D-Glyceraldehyde 3-phosphate + Sedoheptulose 7-phosphate <=> D-Erythrose 4-phosphate + D-Fructose 6-phosphate. Sedoheptulose 7-phosphate + D-Glyceraldehyde 3-phosphate <=> D-Erythrose 4-phosphate + D-Fructose 6-phosphate (R08575, EC 2.2.1.2). Catalysed by transaldolase: TYM08_P1282.
* Isocitrate <=> Oxalosuccinate. Isocitrate + NADP+ <=> Oxalosuccinate + NADPH + H+ (R01899, EC 1.1.1.42). Catalysed by isocitrate dehydrogenase: TYM08_P1399.
* Oxalosuccinate <=> 2-Oxoglutarate. Oxalosuccinate <=> 2-Oxoglutarate + CO2 (R00268, EC 1.1.1.42). Catalysed by isocitrate dehydrogenase: TYM08_P1399.
* alpha-D-Glucose 6-phosphate <=> beta-D-Glucose 6-phosphate (R02739, EC 5.3.1.9). Catalysed by glucose-6-phosphate isomerase: TYM08_P0744.
* beta-D-Glucose 6-phosphate <=> D-Glucono-1,5-lactone 6-phosphate. beta-D-Glucose 6-phosphate + NADP+ <=> D-Glucono-1,5-lactone 6-phosphate + NADPH + H+ (R02736, EC 1.1.1.363, 1.1.1.49). Catalysed by glucose-6-phosphate 1-dehydrogenase: TYM08_P1842.
* beta-D-Glucose 6-phosphate <=> D-Glucono-1,5-lactone 6-phosphate. beta-D-Glucose 6-phosphate + NAD+ <=> D-Glucono-1,5-lactone 6-phosphate + NADH + H+ (R10907, EC 1.1.1.363). Catalysed by glucose-6-phosphate 1-dehydrogenase: TYM08_P1842.
* alpha-D-Glucose 6-phosphate <=> beta-D-Fructose 6-phosphate (R02740, EC 5.3.1.9). Catalysed by glucose-6-phosphate isomerase: TYM08_P0744.
* alpha-D-Glucose 6-phosphate <=> D-Fructose 6-phosphate (R13199, EC 5.3.1.9). Catalysed by glucose-6-phosphate isomerase: TYM08_P0744.
* D-Glucose 6-phosphate <=> D-Fructose 6-phosphate (R00771, EC 5.3.1.9). Catalysed by glucose-6-phosphate isomerase: TYM08_P0744.
* Succinate <=> Succinyl-CoA. ATP + Succinate + CoA <=> ADP + Orthophosphate + Succinyl-CoA (R00405, EC 6.2.1.5). Catalysed by succinyl-CoA synthetase alpha subunit: TYM08_P2873.
* Succinate <=> Fumarate. Quinone + Succinate <=> Hydroquinone + Fumarate (R02164, EC 1.3.5.1). Catalysed by succinate dehydrogenase flavoprotein subunit: TYM08_P2879.
* Penicillin <=> 6-Aminopenicillanate. Penicillin + H2O <=> Carboxylate + 6-Aminopenicillanate (R02170, EC 3.5.1.11). Catalysed by penicillin G amidase: TYM08_P3458.
* IMP <=> Xanthosine 5'-phosphate. IMP + NAD+ + H2O <=> Xanthosine 5'-phosphate + NADH + H+ (R01130, EC 1.1.1.205). Catalysed by IMP dehydrogenase: TYM08_P1485.
* Sulfate <=> Adenylyl sulfate. ATP + Sulfate <=> Diphosphate + Adenylyl sulfate (R00529, EC 2.7.7.4). Catalysed by sulfate adenylyltransferase subunit 2: TYM08_P1183.
* (S)-Lactate <=> Pyruvate. (S)-Lactate + NAD+ <=> Pyruvate + NADH + H+ (R00703, EC 1.1.1.27). Catalysed by L-lactate dehydrogenase: TYM08_P0157.
* 2-Octaprenyl-6-methoxy-1,4-benzoquinone <=> 2-Octaprenyl-3-methyl-6-methoxy-1,4-benzoquinone. 2-Octaprenyl-6-methoxy-1,4-benzoquinone + S-Adenosyl-L-methionine <=> 2-Octaprenyl-3-methyl-6-methoxy-1,4-benzoquinone + S-Adenosyl-L-homocysteine (R04990). Catalysed by demethylmenaquinone methyltransferase / 2-methoxy-6-polyprenyl-1,4-benzoquinol methylase: TYM08_P2017.
* 2-Octaprenyl-3-methyl-5-hydroxy-6-methoxy-1,4-benzoquinone <=> Ubiquinone-8. 2-Octaprenyl-3-methyl-5-hydroxy-6-methoxy-1,4-benzoquinone + S-Adenosyl-L-methionine <=> Ubiquinone-8 + S-Adenosyl-L-homocysteine (R05614, EC 2.1.1.64). Catalysed by 2-polyprenyl-6-hydroxyphenyl methylase / 3-demethylubiquinone-9 3-methyltransferase: TYM08_P1040.
* D-Fructose <=> D-Fructose 6-phosphate. ATP + D-Fructose <=> ADP + D-Fructose 6-phosphate (R00760, EC 2.7.1.4). Catalysed by fructokinase: TYM08_P0556.

## Modules complete in this genome
* Valine/isoleucine biosynthesis, pyruvate => valine / 2-oxobutanoate => isoleucine (M00019)
* Tryptophan biosynthesis, chorismate => tryptophan (M00023)
* Histidine biosynthesis, PRPP => histidine (M00026)
* Ubiquinone biosynthesis, prokaryotes, chorismate (+ polyprenyl-PP) => ubiquinol (M00117)
* Heme biosynthesis, plants and bacteria, glutamate => heme (M00121)
* Leucine biosynthesis, 2-oxoisovalerate => 2-oxoisocaproate (M00432)
